43771.9 (emmamglass/PATHGENN): Glycerolipid metabolism
Organism: Corynebacterium urealyticum
6 reactions and 12 genes.
The model file names no subsystems; reactions are grouped by the subsystem or pathway that their identifiers have in BiGG, VMH, KEGG or MetaCyc, so a group may be only a fragment of its pathway.
Gene identifiers with a prefix, such as cur:cu0155, appear to be sequence matches in KEGG and can belong to other species.

reaction | equation | compartment | EC | gene rule | PMID
rxn06145_c: Acyl-Coa:1,2-Diacyl-Sn-Glycerol O-Acyltransferase | Triglyceride + CoA <-> 1,2-Diacyl-sn-glycerol + Acyl-CoA | cytosol | 2.3.1.20 | cur:cu0155 or gor:KTR9_0207 or car:cauri_0252 or gom:D7316_03457 | -
rxn15536_c: Diacylglycerol Acylhydrolase | H2O + 1,2-Diacyl-sn-glycerol <-> Carboxylic acid + Glyceride + H+ | cytosol | 3.1.1.3, 3.1.1.79 | cgt:cgR_1543 or mab:MAB_4351 | -
rxn06139_c: ATP:1,2-diacylglycerol 3-phosphotransferase | ATP + 1,2-Diacyl-sn-glycerol <-> ADP + H+ + 1,2-diacyl-sn-glycerol 3-phosphate | cytosol | 2.7.1.107 | bcn:Bcen_1660 or apr:Apre_0330 | -
rxn15315_c: Triacylglycerol acylhydrolase | H2O + Triglyceride <-> 1,2-Diacyl-sn-glycerol + Fatty acid + H+ | cytosol | 3.1.1.3 | cgt:cgR_1543 or mab:MAB_4351 | -
rxn00610_c: Sn-Glycerol-3-Phosphate Phosphohydrolase | Glycerol-3-phosphate + H2O -> Glycerol + Phosphate | cytosol | 3.1.3.21 | cur:cu1099 or goc:CXX93_11560 or vpn:A21D_00453 | -
rxn00615_c: ATP:glycerol 3-phosphotransferase | ATP + Glycerol <-> ADP + H+ + Glycerol-3-phosphate | cytosol | 2.7.1.30 | cur:cu0444 | -